Murein Recycling in an organism or community that the file does not name
Subsystem of CS_bin_15_pep (JianfengLiu1/Biohydrogen_GEMs_iMeta), a genome-scale metabolic model of an organism or community that the file does not name. It holds 19 reactions and 13 genes.
The model file names no subsystems; reactions are grouped by the subsystem or pathway that their identifiers have in BiGG, VMH, KEGG or MetaCyc, so a group may be only a fragment of its pathway.

reaction | equation | compartment | EC | gene rule | PMID
D-alanine-D-alanine dipeptidase | D-Alanyl-D-alanine + H2O -> 2 D-Alanine | cytosol | 3.4.13.22 | CS_bin_15_GM001245 | -
L-alanyl-gamma-L-glutamate peptidase | L-alanine-L-glutamate + H2O -> L-Alanine + L-Glutamate | cytosol | 3.4.13.18 | CS_bin_15_GM000683 or CS_bin_15_GM002015 | -
Murein D,D-endopeptidase (murein5px4p) (periplasm) | H2O + Two disacharide linked murein units, pentapeptide crosslinked tetrapeptide (A2pm->D-ala) (middle of chain) -> Two linked disacharide pentapeptide and tetrapeptide murein units (uncrosslinked, middle of chain) | periplasm | - | CS_bin_15_GM000625 | -
Murein D,D-endopeptidase (murein4px4px4p) (periplasm) | H2O + Three disacharide linked murein units (tetrapeptide crosslinked tetrapeptide (A2pm->D-ala) & tetrapeptide corsslinked tetrapeptide (A2pm->D-ala)) (middle of chain) -> Three disacharide linked murein units (tetrapeptide crosslinked tetrapeptide (A2pm->D-ala), one uncrosslinked tetrapaptide) (middle of chain) | periplasm | - | CS_bin_15_GM000625 | -
Murein lytic transglycosylase (murein4px4p4p) (periplasm) | Three disacharide linked murein units (tetrapeptide crosslinked tetrapeptide (A2pm->D-ala), one uncrosslinked tetrapaptide) (middle of chain) -> N-Acetyl-D-glucosamine(anhydrous)N-Acetylmuramyl-tetrapeptide + Two disacharide linked murein units, tetrapeptide corsslinked tetrapeptide (A2pm->D-ala) (middle of chain) | periplasm | - | CS_bin_15_GM000098 or CS_bin_15_GM000323 | -
N-Acetyl-D-glucosamine(anhydrous)N-Acetylmuramyl-tetrapeptide amidase (periplasm) | N-Acetyl-D-glucosamine(anhydrous)N-Acetylmuramyl-tetrapeptide + H2O -> L-alanine-D-glutamate-meso-2,6-diaminoheptanedioate-D-alanine + N-Acetyl-D-glucosamine(anhydrous)N-Acetylmuramic acid | periplasm | - | CS_bin_15_GM001480 | -
Tetrapeptide (LalaDgluMdapDala) transport via ABC system (periplasm) | L-alanine-D-glutamate-meso-2,6-diaminoheptanedioate-D-alanine [periplasm] + ATP [cytosol] + H2O [cytosol] -> L-alanine-D-glutamate-meso-2,6-diaminoheptanedioate-D-alanine [cytosol] + ADP [cytosol] + H+ [cytosol] + Phosphate [cytosol] | several | - | CS_bin_15_GM001943 | -
Tetrapeptide L,D-carboxypeptidase | L-alanine-D-glutamate-meso-2,6-diaminoheptanedioate-D-alanine + H2O -> L-alanine-D-glutamate-meso-2,6-diaminoheptanedioate + D-Alanine | cytosol | - | CS_bin_15_GM000331 | -
UDP-N-acetylmuramate:L-alanyl-gamma-D-glutamyl-meso-diaminopimelate ligase | L-alanine-D-glutamate-meso-2,6-diaminoheptanedioate + ATP + UDP-N-acetylmuramate -> ADP + H+ + Phosphate + UDP-N-acetylmuramoyl-L-alanyl-D-gamma-glutamyl-meso-2,6-diaminopimelate | cytosol | - | CS_bin_15_GM001169 | -
UDP-N-acetylmuramate:L-alanyl-gamma-D-glutamyl-meso-diaminopimelate-D-alanine ligase | L-alanine-D-glutamate-meso-2,6-diaminoheptanedioate-D-alanine + ATP + UDP-N-acetylmuramate -> ADP + H+ + Phosphate + UDP-N-acetylmuramoyl-L-alanyl-D-gamma-glutamyl-meso-2,6-diaminopimelate-D-alanine | cytosol | - | CS_bin_15_GM001169 | -
UDP-N-acetylmuramoyl-L-alanyl-D-gamma-glutamyl-meso-2,6-diaminopimelate-D-alanine L,D-carboxypeptidase | H2O + UDP-N-acetylmuramoyl-L-alanyl-D-gamma-glutamyl-meso-2,6-diaminopimelate-D-alanine -> D-Alanine + UDP-N-acetylmuramoyl-L-alanyl-D-gamma-glutamyl-meso-2,6-diaminopimelate | cytosol | - | CS_bin_15_GM000331 | -
Murein D,D-endopeptidase (murein4px4p) (periplasm) | H2O + Two disacharide linked murein units, tetrapeptide corsslinked tetrapeptide (A2pm->D-ala) (middle of chain) -> Two linked disacharide tetrapeptide murein units (uncrosslinked, middle of chain) | periplasm | - | CS_bin_15_GM000625 | -
Murein lytic transglycosylase (murein4p4p) (periplasm) | Two linked disacharide tetrapeptide murein units (uncrosslinked, middle of chain) -> 2 N-Acetyl-D-glucosamine(anhydrous)N-Acetylmuramyl-tetrapeptide | periplasm | - | CS_bin_15_GM000098 or CS_bin_15_GM000323 | -
Murein L,D-endopeptidase (murein3px3p) (periplasm) | H2O + Two disacharide linked murein units, tripeptide crosslinked tripeptide (A2pm->A2pm) (middle of chain) -> Two linked disacharide tripeptide murein units (uncrosslinked, middle of chain) | periplasm | - | CS_bin_15_GM000428 or CS_bin_15_GM001101 or CS_bin_15_GM001409 | -
Murein lytic transglycosylase (murein3p3p) (periplasm) | Two linked disacharide tripeptide murein units (uncrosslinked, middle of chain) -> 2 N-Acetyl-D-glucosamine(anhydrous)N-Acetylmuramyl-tripeptide | periplasm | - | CS_bin_15_GM000098 or CS_bin_15_GM000323 | -
N-Acetyl-D-glucosamine(anhydrous)N-Acetylmuramyl-tripeptide amidase (periplasm) | N-Acetyl-D-glucosamine(anhydrous)N-Acetylmuramyl-tripeptide + H2O -> L-alanine-D-glutamate-meso-2,6-diaminoheptanedioate + N-Acetyl-D-glucosamine(anhydrous)N-Acetylmuramic acid | periplasm | - | CS_bin_15_GM001480 | -
Tripeptide (LalaDgluMdap) transport via ABC system (periplasm) | L-alanine-D-glutamate-meso-2,6-diaminoheptanedioate [periplasm] + ATP [cytosol] + H2O [cytosol] -> L-alanine-D-glutamate-meso-2,6-diaminoheptanedioate [cytosol] + ADP [cytosol] + H+ [cytosol] + Phosphate [cytosol] | several | - | CS_bin_15_GM001943 | -
Murein L,D-endopeptidase (murein5px3p) (periplasm) | H2O + Two disacharide linked murein units, pentapeptide corsslinked tripeptide (A2pm->A2pm) (middle of chain) -> Two linked disacharide pentapeptide and tripeptide murein units (uncrosslinked, middle of chain) | periplasm | - | CS_bin_15_GM000428 or CS_bin_15_GM001101 or CS_bin_15_GM001409 | -
Murein lytic transglycosylase (murein4p3p) (periplasm) | Two linked disacharide tetrapeptide and tripeptide murein units (uncrosslinked, middle of chain) -> N-Acetyl-D-glucosamine(anhydrous)N-Acetylmuramyl-tripeptide + N-Acetyl-D-glucosamine(anhydrous)N-Acetylmuramyl-tetrapeptide | periplasm | - | CS_bin_15_GM000098 or CS_bin_15_GM000323 | -

Genes: CS_bin_15_GM001943, CS_bin_15_GM000331, CS_bin_15_GM001480, CS_bin_15_GM001245, CS_bin_15_GM000683, CS_bin_15_GM002015, CS_bin_15_GM000625, CS_bin_15_GM000428, CS_bin_15_GM001101, CS_bin_15_GM001409, CS_bin_15_GM000098, CS_bin_15_GM000323, CS_bin_15_GM001169